Cardiolipin Biosynthesis CL(18:0/18:1(11Z)/22:6(4Z,7Z,10Z,13Z,16Z,19Z)/22:6(4Z,7Z,10Z,13Z,16Z,19Z)) (SMP0078349, PW079365)

Organism: Bos taurus
Category: Metabolic

Summary
Cardiolipin (CL) is an important component of the inner mitochondrial membrane where it constitutes about 20% of the total lipid composition. It is essential for the optimal function of numerous enzymes that are involved in mitochondrial energy metabolism. (Wikipedia) Cardiolipin biosynthesis occurs mainly in the mitochondria, but there also exists an alternative synthesis route for CDP-diacylglycerol that takes place in the endoplasmic reticulum. This second route may supplement this pathway. All membrane-localized enzymes are coloured dark green in the image. First, dihydroxyacetone phosphate (or glycerone phosphate) from glycolysis is used by the cytosolic enzyme glycerol-3-phosphate dehydrogenase [NAD(+)] to synthesize sn-glycerol 3-phosphate. Second, the mitochondrial outer membrane enzyme glycerol-3-phosphate acyltransferase esterifies an acyl-group to the sn-1 position of sn-glycerol 3-phosphate to form 1-acyl-sn-glycerol 3-phosphate (lysophosphatidic acid or LPA). Third, the enzyme 1-acyl-sn-glycerol-3-phosphate acyltransferase converts LPA into phosphatidic acid (PA or 1,2-diacyl-sn-glycerol 3-phosphate) by esterifying an acyl-group to the sn-2 position of the glycerol backbone. PA is then transferred to the inner mitochondrial membrane to continue cardiolipin synthesis. Fourth, magnesium-dependent phosphatidate cytidylyltransferase catalyzes the conversion of PA into CDP-diacylglycerol. Fifth, CDP-diacylglycerol--glycerol-3-phosphate 3-phosphatidyltransferase synthesizes phosphatidylglycerophosphate (PGP). Sixth, phosphatidylglycerophosphatase and protein-tyrosine phosphatase dephosphorylates PGP to form phosphatidylglycerol (PG). Last, cardiolipin synthase catalyzes the synthesis of cardiolipin by transferring a phosphatidyl group from a second CDP-diacylglycerol to PG. It requires a divalent metal cation cofactor.

Reactions and transport
1. NADH + Dihydroxyacetone phosphate + Hydrogen Ion => NAD + Glycerol 3-phosphate; catalyst: Glycerol-3-phosphate dehydrogenase [NAD(+)], cytoplasmic (GPD1)
2. Stearoyl-CoA + Glycerol 3-phosphate => Coenzyme A + LPA(18:0/0:0); catalyst: Dihydroxyacetone phosphate acyltransferase (GNPAT)
3. LPA(18:0/0:0) + cis-Vaccenoyl-CoA => Coenzyme A + PA(18:0/18:1(11Z)); catalyst: 1-acyl-sn-glycerol-3-phosphate acyltransferase delta (AGPAT4)
4. Transport: PA(18:0/18:1(11Z)) [Mitochondrial Outer Membrane] => PA(18:0/18:1(11Z)) [Mitochondrial Inner Membrane]
5. Cytidine triphosphate + PA(18:0/18:1(11Z)) => CDP-DG(18:0/18:1(11Z)) + Pyrophosphate; catalyst: Phosphatidate cytidylyltransferase 2 (CDS2); EC 2.7.7.41
6. CDP-DG(18:0/18:1(11Z)) + Glycerol 3-phosphate => Cytidine monophosphate + PGP(18:0/18:1(11Z)); catalyst: CDP-diacylglycerol--glycerol-3-phosphate 3-phosphatidyltransferase, mitochondrial (PGS1); EC 2.7.8.5
7. Water + PGP(18:0/18:1(11Z)) => PG(18:0/18:1(11Z)) + Phosphate; catalyst: Protein tyrosine phosphatase, mitochondrial 1 (PTPMT1)
8. PG(18:0/18:1(11Z)) + CDP-DG(22:6(4Z,7Z,10Z,13Z,16Z,19Z)/22:6(4Z,7Z,10Z,13Z,16Z,19Z)) => Cytidine monophosphate + CL(18:0/18:1(11Z)/22:6(4Z,7Z,10Z,13Z,16Z,19Z)/22:6(4Z,7Z,10Z,13Z,16Z,19Z)); catalyst: CRLS1 protein (CRLS1)

Linked pathways
Glycolysis via Dihydroxyacetone phosphate

Proteins
Glycerol-3-phosphate dehydrogenase [NAD(+)], cytoplasmic (GPD1, Q5EA88); Phosphatidate cytidylyltransferase 2 (CDS2, A0JNC1); Dihydroxyacetone phosphate acyltransferase (GNPAT, A4IF87); CDP-diacylglycerol--glycerol-3-phosphate 3-phosphatidyltransferase, mitochondrial (PGS1, Q2KJ28); CRLS1 protein (CRLS1, A5PJS7); Protein tyrosine phosphatase, mitochondrial 1 (PTPMT1, Q2NKZ7); 1-acyl-sn-glycerol-3-phosphate acyltransferase delta (AGPAT4, Q5E9R2)

Metabolites
CDP-DG(18:0/18:1(11Z)); CDP-DG(22:6(4Z,7Z,10Z,13Z,16Z,19Z)/22:6(4Z,7Z,10Z,13Z,16Z,19Z)); CL(18:0/18:1(11Z)/22:6(4Z,7Z,10Z,13Z,16Z,19Z)/22:6(4Z,7Z,10Z,13Z,16Z,19Z)); Coenzyme A; Cytidine monophosphate; Cytidine triphosphate; Dihydroxyacetone phosphate; Glycerol 3-phosphate; Hydrogen Ion; LPA(18:0/0:0); NAD; NADH; PA(18:0/18:1(11Z)); PG(18:0/18:1(11Z)); PGP(18:0/18:1(11Z)); Phosphate; Pyrophosphate; Stearoyl-CoA; Water; cis-Vaccenoyl-CoA